Cationic antimicrobial peptide (CAMP) resistance - Vreelandella aquamarina SCSIO 43005
KEGG pathway hmd01503
Organism: Vreelandella aquamarina SCSIO 43005 (Prokaryotes > Bacteria > other Gammaproteobacteria > Vreelandella)
Genes are placed on KEGG's reference pathway by orthology. The organism may not use every step.
Class: Human Diseases > Drug resistance: antimicrobial

[Interactions and regulation (reference wiring, genes placed by orthology)]
- CTT34_05125 [acrA]/CTT34_06280 [acrA]/CTT34_13940 [acrA] binds CTT34_05130 [acrB]/CTT34_06275 [acrB]/CTT34_13945 [acrB].
- The complex of CTT34_05125 [acrA]/CTT34_06280 [acrA]/CTT34_13940 [acrA] + CTT34_05130 [acrB]/CTT34_06275 [acrB]/CTT34_13945 [acrB] binds CTT34_05120 [tolC].

[Genes]
- CTT34_01545: N-acetylmuramoyl-L-alanine amidase [K01448; EC 3.5.1.28]
- CTT34_11755: N-acetylmuramoyl-L-alanine amidase [K01448; EC 3.5.1.28]
- CTT34_11020: serine peptidase [K04771; EC 3.4.21.107]
- CTT34_17445: disulfide bond formation protein DsbA [K03673; EC 1.8.4.15]
- CTT34_05125: efflux transporter periplasmic adaptor subunit [K03585]
- CTT34_06280: efflux transporter periplasmic adaptor subunit [K03585]
- CTT34_13940: efflux transporter periplasmic adaptor subunit [K03585]
- CTT34_05130: hydrophobe/amphiphile efflux-1 family RND transporter [K18138]
- CTT34_06275: multidrug transporter AcrB [K18138]
- CTT34_13945: acriflavin resistance protein [K18138]
- CTT34_05120: type I secretion protein TolC [K12340]
